ME_matrix_GlcAer_WT (opencobra/cobratoolbox): Reactions with no subsystem (part 211 of 494)
Organism: an organism or community that the file does not name
61636 reactions.

- 990 H2O + rib_70_elo1_b3361_5_cplx -> 990 EF-G.GDP + 990 EF-Tu.GDP + 65 ala1_tRNA + 25 ala2_tRNA + 40 arg1_tRNA + 25 argX_tRNA + 30 asn1_tRNA + 45 asp1_tRNA + 10 cysT_tRNA + 5 fmet_tRNA + 65 gln1_tRNA + 15 gln2_tRNA + 90 glu1_tRNA + 50 gly1_tRNA + 10 glyT_tRNA + 25 glyU_tRNA + 1980 H+ + 30 hisR_tRNA + 55 ile1_tRNA + 5 ile2_tRNA + 80 leu1_tRNA + 5 leu2_tRNA + 20 leuU_tRNA + 5 leuZ_tRNA + 30 lys1_tRNA + 25 met1_tRNA + 4975 mg2 + 45 phe1_tRNA + 1980 Phosphate + 20 pro1_tRNA + 5 proL_tRNA + 5 proM_tRNA + rib_70_elo2_b3361_5_cplx + 5 ser2_tRNA + 30 serV_tRNA + 10 thr1_tRNA + 5 thr2_tRNA + 10 thr3_tRNA + 15 trpT_tRNA + 50 tyr1_tRNA + 25 val1_tRNA + 5 val2_tRNA + 10 val3_tRNA. tl_elo_b3361_5_rib2, no gene assigned.
- 54 EF-G.GTP + 3 EF-Tu.GTP.ala1-tRNA + 2 EF-Tu.GTP.ala2-tRNA + 7 EF-Tu.GTP.arg1-tRNA + EF-Tu.GTP.argW-tRNA + 2 EF-Tu.GTP.asn1-tRNA + EF-Tu.GTP.asp1-tRNA + 2 EF-Tu.GTP.gln1-tRNA + EF-Tu.GTP.gln2-tRNA + 7 EF-Tu.GTP.glu1-tRNA + EF-Tu.GTP.gly1-tRNA + EF-Tu.GTP.hisR-tRNA + EF-Tu.GTP.leu1-tRNA + 6 EF-Tu.GTP.leuU-tRNA + 2 EF-Tu.GTP.leuZ-tRNA + 4 EF-Tu.GTP.lys1-tRNA + EF-Tu.GTP.met1-tRNA + EF-Tu.GTP.phe1-tRNA + EF-Tu.GTP.pro2-tRNA + EF-Tu.GTP.ser1-tRNA + 2 EF-Tu.GTP.serV-tRNA + EF-Tu.GTP.thr1-tRNA + 2 EF-Tu.GTP.thr2-tRNA + EF-Tu.GTP.trpT-tRNA + EF-Tu.GTP.tyr1-tRNA + 2 EF-Tu.GTP.val2-tRNA + 270 mg2 + rib_ini_b3362_1 -> rib_70_elo1_b3362_1_cplx. tl_elo_b3362_1_rib1, no gene assigned.
- 53 H2O + rib_70_elo1_b3362_1_cplx -> 53 EF-G.GDP + 53 EF-Tu.GDP + 3 ala1_tRNA + 2 ala2_tRNA + 6 arg1_tRNA + argW_tRNA + 2 asn1_tRNA + asp1_tRNA + fmet_tRNA + 2 gln1_tRNA + gln2_tRNA + 7 glu1_tRNA + gly1_tRNA + 106 H+ + hisR_tRNA + leu1_tRNA + 6 leuU_tRNA + 2 leuZ_tRNA + 4 lys1_tRNA + met1_tRNA + 270 mg2 + phe1_tRNA + 106 Phosphate + pro2_tRNA + rib_70_elo2_b3362_1_cplx + ser1_tRNA + 2 serV_tRNA + thr1_tRNA + 2 thr2_tRNA + trpT_tRNA + tyr1_tRNA + 2 val2_tRNA. tl_elo_b3362_1_rib2, no gene assigned.
- 162 EF-G.GTP + 9 EF-Tu.GTP.ala1-tRNA + 6 EF-Tu.GTP.ala2-tRNA + 21 EF-Tu.GTP.arg1-tRNA + 3 EF-Tu.GTP.argW-tRNA + 6 EF-Tu.GTP.asn1-tRNA + 3 EF-Tu.GTP.asp1-tRNA + 6 EF-Tu.GTP.gln1-tRNA + 3 EF-Tu.GTP.gln2-tRNA + 21 EF-Tu.GTP.glu1-tRNA + 3 EF-Tu.GTP.gly1-tRNA + 3 EF-Tu.GTP.hisR-tRNA + 3 EF-Tu.GTP.leu1-tRNA + 18 EF-Tu.GTP.leuU-tRNA + 6 EF-Tu.GTP.leuZ-tRNA + 12 EF-Tu.GTP.lys1-tRNA + 3 EF-Tu.GTP.met1-tRNA + 3 EF-Tu.GTP.phe1-tRNA + 3 EF-Tu.GTP.pro2-tRNA + 3 EF-Tu.GTP.ser1-tRNA + 6 EF-Tu.GTP.serV-tRNA + 3 EF-Tu.GTP.thr1-tRNA + 6 EF-Tu.GTP.thr2-tRNA + 3 EF-Tu.GTP.trpT-tRNA + 3 EF-Tu.GTP.tyr1-tRNA + 6 EF-Tu.GTP.val2-tRNA + 810 mg2 + rib_ini_b3362_3 -> rib_70_elo1_b3362_3_cplx. tl_elo_b3362_3_rib1, no gene assigned.
- 159 H2O + rib_70_elo1_b3362_3_cplx -> 159 EF-G.GDP + 159 EF-Tu.GDP + 9 ala1_tRNA + 6 ala2_tRNA + 18 arg1_tRNA + 3 argW_tRNA + 6 asn1_tRNA + 3 asp1_tRNA + 3 fmet_tRNA + 6 gln1_tRNA + 3 gln2_tRNA + 21 glu1_tRNA + 3 gly1_tRNA + 318 H+ + 3 hisR_tRNA + 3 leu1_tRNA + 18 leuU_tRNA + 6 leuZ_tRNA + 12 lys1_tRNA + 3 met1_tRNA + 810 mg2 + 3 phe1_tRNA + 318 Phosphate + 3 pro2_tRNA + rib_70_elo2_b3362_3_cplx + 3 ser1_tRNA + 6 serV_tRNA + 3 thr1_tRNA + 6 thr2_tRNA + 3 trpT_tRNA + 3 tyr1_tRNA + 6 val2_tRNA. tl_elo_b3362_3_rib2, no gene assigned.
- 846 EF-G.GTP + 50 EF-Tu.GTP.ala1-tRNA + 19 EF-Tu.GTP.ala2-tRNA + 47 EF-Tu.GTP.arg1-tRNA + EF-Tu.GTP.argU-tRNA + 33 EF-Tu.GTP.asn1-tRNA + 48 EF-Tu.GTP.asp1-tRNA + 21 EF-Tu.GTP.cysT-tRNA + 21 EF-Tu.GTP.gln1-tRNA + 2 EF-Tu.GTP.gln2-tRNA + 65 EF-Tu.GTP.glu1-tRNA + 76 EF-Tu.GTP.gly1-tRNA + EF-Tu.GTP.glyT-tRNA + 3 EF-Tu.GTP.glyU-tRNA + 22 EF-Tu.GTP.hisR-tRNA + 57 EF-Tu.GTP.ile1-tRNA + 58 EF-Tu.GTP.leu1-tRNA + EF-Tu.GTP.leu2-tRNA + 16 EF-Tu.GTP.leuU-tRNA + 3 EF-Tu.GTP.leuZ-tRNA + 48 EF-Tu.GTP.lys1-tRNA + 17 EF-Tu.GTP.met1-tRNA + 26 EF-Tu.GTP.phe1-tRNA + 24 EF-Tu.GTP.pro1-tRNA + 3 EF-Tu.GTP.pro2-tRNA + 5 EF-Tu.GTP.proM-tRNA + 10 EF-Tu.GTP.ser1-tRNA + 9 EF-Tu.GTP.ser2-tRNA + 6 EF-Tu.GTP.ser3-tRNA + EF-Tu.GTP.serT-tRNA + 18 EF-Tu.GTP.serV-tRNA + 25 EF-Tu.GTP.thr1-tRNA + 12 EF-Tu.GTP.thr2-tRNA + 7 EF-Tu.GTP.thr3-tRNA + EF-Tu.GTP.thrU-tRNA + 8 EF-Tu.GTP.trpT-tRNA + 25 EF-Tu.GTP.tyr1-tRNA + 24 EF-Tu.GTP.val1-tRNA + 15 EF-Tu.GTP.val2-tRNA + 18 EF-Tu.GTP.val3-tRNA + 4230 mg2 + rib_ini_b3365_1 -> rib_70_elo1_b3365_1_cplx. tl_elo_b3365_1_rib1, no gene assigned.
- 845 H2O + rib_70_elo1_b3365_1_cplx -> 845 EF-G.GDP + 845 EF-Tu.GDP + 49 ala1_tRNA + 19 ala2_tRNA + 47 arg1_tRNA + argU_tRNA + 33 asn1_tRNA + 48 asp1_tRNA + 21 cysT_tRNA + fmet_tRNA + 21 gln1_tRNA + 2 gln2_tRNA + 65 glu1_tRNA + 76 gly1_tRNA + glyT_tRNA + 3 glyU_tRNA + 1690 H+ + 22 hisR_tRNA + 57 ile1_tRNA + 58 leu1_tRNA + leu2_tRNA + 16 leuU_tRNA + 3 leuZ_tRNA + 48 lys1_tRNA + 17 met1_tRNA + 4230 mg2 + 26 phe1_tRNA + 1690 Phosphate + 24 pro1_tRNA + 3 pro2_tRNA + 5 proM_tRNA + rib_70_elo2_b3365_1_cplx + 10 ser1_tRNA + 9 ser2_tRNA + 6 ser3_tRNA + serT_tRNA + 18 serV_tRNA + 25 thr1_tRNA + 12 thr2_tRNA + 7 thr3_tRNA + thrU_tRNA + 8 trpT_tRNA + 25 tyr1_tRNA + 24 val1_tRNA + 15 val2_tRNA + 18 val3_tRNA. tl_elo_b3365_1_rib2, no gene assigned.
- 20304 EF-G.GTP + 1200 EF-Tu.GTP.ala1-tRNA + 456 EF-Tu.GTP.ala2-tRNA + 1128 EF-Tu.GTP.arg1-tRNA + 24 EF-Tu.GTP.argU-tRNA + 792 EF-Tu.GTP.asn1-tRNA + 1152 EF-Tu.GTP.asp1-tRNA + 504 EF-Tu.GTP.cysT-tRNA + 504 EF-Tu.GTP.gln1-tRNA + 48 EF-Tu.GTP.gln2-tRNA + 1560 EF-Tu.GTP.glu1-tRNA + 1824 EF-Tu.GTP.gly1-tRNA + 24 EF-Tu.GTP.glyT-tRNA + 72 EF-Tu.GTP.glyU-tRNA + 528 EF-Tu.GTP.hisR-tRNA + 1368 EF-Tu.GTP.ile1-tRNA + 1392 EF-Tu.GTP.leu1-tRNA + 24 EF-Tu.GTP.leu2-tRNA + 384 EF-Tu.GTP.leuU-tRNA + 72 EF-Tu.GTP.leuZ-tRNA + 1152 EF-Tu.GTP.lys1-tRNA + 408 EF-Tu.GTP.met1-tRNA + 624 EF-Tu.GTP.phe1-tRNA + 576 EF-Tu.GTP.pro1-tRNA + 72 EF-Tu.GTP.pro2-tRNA + 120 EF-Tu.GTP.proM-tRNA + 240 EF-Tu.GTP.ser1-tRNA + 216 EF-Tu.GTP.ser2-tRNA + 144 EF-Tu.GTP.ser3-tRNA + 24 EF-Tu.GTP.serT-tRNA + 432 EF-Tu.GTP.serV-tRNA + 600 EF-Tu.GTP.thr1-tRNA + 288 EF-Tu.GTP.thr2-tRNA + 168 EF-Tu.GTP.thr3-tRNA + 24 EF-Tu.GTP.thrU-tRNA + 192 EF-Tu.GTP.trpT-tRNA + 600 EF-Tu.GTP.tyr1-tRNA + 576 EF-Tu.GTP.val1-tRNA + 360 EF-Tu.GTP.val2-tRNA + 432 EF-Tu.GTP.val3-tRNA + 101520 mg2 + rib_ini_b3365_24 -> rib_70_elo1_b3365_24_cplx. tl_elo_b3365_24_rib1, no gene assigned.
- 20280 H2O + rib_70_elo1_b3365_24_cplx -> 20280 EF-G.GDP + 20280 EF-Tu.GDP + 1176 ala1_tRNA + 456 ala2_tRNA + 1128 arg1_tRNA + 24 argU_tRNA + 792 asn1_tRNA + 1152 asp1_tRNA + 504 cysT_tRNA + 24 fmet_tRNA + 504 gln1_tRNA + 48 gln2_tRNA + 1560 glu1_tRNA + 1824 gly1_tRNA + 24 glyT_tRNA + 72 glyU_tRNA + 40560 H+ + 528 hisR_tRNA + 1368 ile1_tRNA + 1392 leu1_tRNA + 24 leu2_tRNA + 384 leuU_tRNA + 72 leuZ_tRNA + 1152 lys1_tRNA + 408 met1_tRNA + 101520 mg2 + 624 phe1_tRNA + 40560 Phosphate + 576 pro1_tRNA + 72 pro2_tRNA + 120 proM_tRNA + rib_70_elo2_b3365_24_cplx + 240 ser1_tRNA + 216 ser2_tRNA + 144 ser3_tRNA + 24 serT_tRNA + 432 serV_tRNA + 600 thr1_tRNA + 288 thr2_tRNA + 168 thr3_tRNA + 24 thrU_tRNA + 192 trpT_tRNA + 600 tyr1_tRNA + 576 val1_tRNA + 360 val2_tRNA + 432 val3_tRNA. tl_elo_b3365_24_rib2, no gene assigned.
- 41454 EF-G.GTP + 2450 EF-Tu.GTP.ala1-tRNA + 931 EF-Tu.GTP.ala2-tRNA + 2303 EF-Tu.GTP.arg1-tRNA + 49 EF-Tu.GTP.argU-tRNA + 1617 EF-Tu.GTP.asn1-tRNA + 2352 EF-Tu.GTP.asp1-tRNA + 1029 EF-Tu.GTP.cysT-tRNA + 1029 EF-Tu.GTP.gln1-tRNA + 98 EF-Tu.GTP.gln2-tRNA + 3185 EF-Tu.GTP.glu1-tRNA + 3724 EF-Tu.GTP.gly1-tRNA + 49 EF-Tu.GTP.glyT-tRNA + 147 EF-Tu.GTP.glyU-tRNA + 1078 EF-Tu.GTP.hisR-tRNA + 2793 EF-Tu.GTP.ile1-tRNA + 2842 EF-Tu.GTP.leu1-tRNA + 49 EF-Tu.GTP.leu2-tRNA + 784 EF-Tu.GTP.leuU-tRNA + 147 EF-Tu.GTP.leuZ-tRNA + 2352 EF-Tu.GTP.lys1-tRNA + 833 EF-Tu.GTP.met1-tRNA + 1274 EF-Tu.GTP.phe1-tRNA + 1176 EF-Tu.GTP.pro1-tRNA + 147 EF-Tu.GTP.pro2-tRNA + 245 EF-Tu.GTP.proM-tRNA + 490 EF-Tu.GTP.ser1-tRNA + 441 EF-Tu.GTP.ser2-tRNA + 294 EF-Tu.GTP.ser3-tRNA + 49 EF-Tu.GTP.serT-tRNA + 882 EF-Tu.GTP.serV-tRNA + 1225 EF-Tu.GTP.thr1-tRNA + 588 EF-Tu.GTP.thr2-tRNA + 343 EF-Tu.GTP.thr3-tRNA + 49 EF-Tu.GTP.thrU-tRNA + 392 EF-Tu.GTP.trpT-tRNA + 1225 EF-Tu.GTP.tyr1-tRNA + 1176 EF-Tu.GTP.val1-tRNA + 735 EF-Tu.GTP.val2-tRNA + 882 EF-Tu.GTP.val3-tRNA + 207270 mg2 + rib_ini_b3365_49 -> rib_70_elo1_b3365_49_cplx. tl_elo_b3365_49_rib1, no gene assigned.
- 41405 H2O + rib_70_elo1_b3365_49_cplx -> 41405 EF-G.GDP + 41405 EF-Tu.GDP + 2401 ala1_tRNA + 931 ala2_tRNA + 2303 arg1_tRNA + 49 argU_tRNA + 1617 asn1_tRNA + 2352 asp1_tRNA + 1029 cysT_tRNA + 49 fmet_tRNA + 1029 gln1_tRNA + 98 gln2_tRNA + 3185 glu1_tRNA + 3724 gly1_tRNA + 49 glyT_tRNA + 147 glyU_tRNA + 82810 H+ + 1078 hisR_tRNA + 2793 ile1_tRNA + 2842 leu1_tRNA + 49 leu2_tRNA + 784 leuU_tRNA + 147 leuZ_tRNA + 2352 lys1_tRNA + 833 met1_tRNA + 207270 mg2 + 1274 phe1_tRNA + 82810 Phosphate + 1176 pro1_tRNA + 147 pro2_tRNA + 245 proM_tRNA + rib_70_elo2_b3365_49_cplx + 490 ser1_tRNA + 441 ser2_tRNA + 294 ser3_tRNA + 49 serT_tRNA + 882 serV_tRNA + 1225 thr1_tRNA + 588 thr2_tRNA + 343 thr3_tRNA + 49 thrU_tRNA + 392 trpT_tRNA + 1225 tyr1_tRNA + 1176 val1_tRNA + 735 val2_tRNA + 882 val3_tRNA. tl_elo_b3365_49_rib2, no gene assigned.
- 107 EF-G.GTP + 5 EF-Tu.GTP.ala1-tRNA + EF-Tu.GTP.ala2-tRNA + 6 EF-Tu.GTP.arg1-tRNA + EF-Tu.GTP.asn1-tRNA + 9 EF-Tu.GTP.asp1-tRNA + 3 EF-Tu.GTP.cysT-tRNA + 7 EF-Tu.GTP.gln1-tRNA + 8 EF-Tu.GTP.glu1-tRNA + 6 EF-Tu.GTP.gly1-tRNA + EF-Tu.GTP.glyT-tRNA + 3 EF-Tu.GTP.hisR-tRNA + 7 EF-Tu.GTP.ile1-tRNA + 7 EF-Tu.GTP.leu1-tRNA + EF-Tu.GTP.leu2-tRNA + 2 EF-Tu.GTP.leuZ-tRNA + 6 EF-Tu.GTP.lys1-tRNA + EF-Tu.GTP.met1-tRNA + 6 EF-Tu.GTP.phe1-tRNA + 3 EF-Tu.GTP.pro1-tRNA + EF-Tu.GTP.pro2-tRNA + 2 EF-Tu.GTP.ser1-tRNA + EF-Tu.GTP.serT-tRNA + 6 EF-Tu.GTP.serV-tRNA + EF-Tu.GTP.thr1-tRNA + 2 EF-Tu.GTP.trpT-tRNA + 2 EF-Tu.GTP.tyr1-tRNA + 5 EF-Tu.GTP.val1-tRNA + 4 EF-Tu.GTP.val2-tRNA + 535 mg2 + rib_ini_b3366_1 -> rib_70_elo1_b3366_1_cplx. tl_elo_b3366_1_rib1, no gene assigned.
- 106 H2O + rib_70_elo1_b3366_1_cplx -> 106 EF-G.GDP + 106 EF-Tu.GDP + 5 ala1_tRNA + ala2_tRNA + 6 arg1_tRNA + asn1_tRNA + 9 asp1_tRNA + 3 cysT_tRNA + fmet_tRNA + 7 gln1_tRNA + 8 glu1_tRNA + 5 gly1_tRNA + glyT_tRNA + 212 H+ + 3 hisR_tRNA + 7 ile1_tRNA + 7 leu1_tRNA + leu2_tRNA + 2 leuZ_tRNA + 6 lys1_tRNA + met1_tRNA + 535 mg2 + 6 phe1_tRNA + 212 Phosphate + 3 pro1_tRNA + pro2_tRNA + rib_70_elo2_b3366_1_cplx + 2 ser1_tRNA + serT_tRNA + 6 serV_tRNA + thr1_tRNA + 2 trpT_tRNA + 2 tyr1_tRNA + 5 val1_tRNA + 4 val2_tRNA. tl_elo_b3366_1_rib2, no gene assigned.
- 321 EF-G.GTP + 15 EF-Tu.GTP.ala1-tRNA + 3 EF-Tu.GTP.ala2-tRNA + 18 EF-Tu.GTP.arg1-tRNA + 3 EF-Tu.GTP.asn1-tRNA + 27 EF-Tu.GTP.asp1-tRNA + 9 EF-Tu.GTP.cysT-tRNA + 21 EF-Tu.GTP.gln1-tRNA + 24 EF-Tu.GTP.glu1-tRNA + 18 EF-Tu.GTP.gly1-tRNA + 3 EF-Tu.GTP.glyT-tRNA + 9 EF-Tu.GTP.hisR-tRNA + 21 EF-Tu.GTP.ile1-tRNA + 21 EF-Tu.GTP.leu1-tRNA + 3 EF-Tu.GTP.leu2-tRNA + 6 EF-Tu.GTP.leuZ-tRNA + 18 EF-Tu.GTP.lys1-tRNA + 3 EF-Tu.GTP.met1-tRNA + 18 EF-Tu.GTP.phe1-tRNA + 9 EF-Tu.GTP.pro1-tRNA + 3 EF-Tu.GTP.pro2-tRNA + 6 EF-Tu.GTP.ser1-tRNA + 3 EF-Tu.GTP.serT-tRNA + 18 EF-Tu.GTP.serV-tRNA + 3 EF-Tu.GTP.thr1-tRNA + 6 EF-Tu.GTP.trpT-tRNA + 6 EF-Tu.GTP.tyr1-tRNA + 15 EF-Tu.GTP.val1-tRNA + 12 EF-Tu.GTP.val2-tRNA + 1605 mg2 + rib_ini_b3366_3 -> rib_70_elo1_b3366_3_cplx. tl_elo_b3366_3_rib1, no gene assigned.
- 318 H2O + rib_70_elo1_b3366_3_cplx -> 318 EF-G.GDP + 318 EF-Tu.GDP + 15 ala1_tRNA + 3 ala2_tRNA + 18 arg1_tRNA + 3 asn1_tRNA + 27 asp1_tRNA + 9 cysT_tRNA + 3 fmet_tRNA + 21 gln1_tRNA + 24 glu1_tRNA + 15 gly1_tRNA + 3 glyT_tRNA + 636 H+ + 9 hisR_tRNA + 21 ile1_tRNA + 21 leu1_tRNA + 3 leu2_tRNA + 6 leuZ_tRNA + 18 lys1_tRNA + 3 met1_tRNA + 1605 mg2 + 18 phe1_tRNA + 636 Phosphate + 9 pro1_tRNA + 3 pro2_tRNA + rib_70_elo2_b3366_3_cplx + 6 ser1_tRNA + 3 serT_tRNA + 18 serV_tRNA + 3 thr1_tRNA + 6 trpT_tRNA + 6 tyr1_tRNA + 15 val1_tRNA + 12 val2_tRNA. tl_elo_b3366_3_rib2, no gene assigned.
- 642 EF-G.GTP + 30 EF-Tu.GTP.ala1-tRNA + 6 EF-Tu.GTP.ala2-tRNA + 36 EF-Tu.GTP.arg1-tRNA + 6 EF-Tu.GTP.asn1-tRNA + 54 EF-Tu.GTP.asp1-tRNA + 18 EF-Tu.GTP.cysT-tRNA + 42 EF-Tu.GTP.gln1-tRNA + 48 EF-Tu.GTP.glu1-tRNA + 36 EF-Tu.GTP.gly1-tRNA + 6 EF-Tu.GTP.glyT-tRNA + 18 EF-Tu.GTP.hisR-tRNA + 42 EF-Tu.GTP.ile1-tRNA + 42 EF-Tu.GTP.leu1-tRNA + 6 EF-Tu.GTP.leu2-tRNA + 12 EF-Tu.GTP.leuZ-tRNA + 36 EF-Tu.GTP.lys1-tRNA + 6 EF-Tu.GTP.met1-tRNA + 36 EF-Tu.GTP.phe1-tRNA + 18 EF-Tu.GTP.pro1-tRNA + 6 EF-Tu.GTP.pro2-tRNA + 12 EF-Tu.GTP.ser1-tRNA + 6 EF-Tu.GTP.serT-tRNA + 36 EF-Tu.GTP.serV-tRNA + 6 EF-Tu.GTP.thr1-tRNA + 12 EF-Tu.GTP.trpT-tRNA + 12 EF-Tu.GTP.tyr1-tRNA + 30 EF-Tu.GTP.val1-tRNA + 24 EF-Tu.GTP.val2-tRNA + 3210 mg2 + rib_ini_b3366_6 -> rib_70_elo1_b3366_6_cplx. tl_elo_b3366_6_rib1, no gene assigned.
- 636 H2O + rib_70_elo1_b3366_6_cplx -> 636 EF-G.GDP + 636 EF-Tu.GDP + 30 ala1_tRNA + 6 ala2_tRNA + 36 arg1_tRNA + 6 asn1_tRNA + 54 asp1_tRNA + 18 cysT_tRNA + 6 fmet_tRNA + 42 gln1_tRNA + 48 glu1_tRNA + 30 gly1_tRNA + 6 glyT_tRNA + 1272 H+ + 18 hisR_tRNA + 42 ile1_tRNA + 42 leu1_tRNA + 6 leu2_tRNA + 12 leuZ_tRNA + 36 lys1_tRNA + 6 met1_tRNA + 3210 mg2 + 36 phe1_tRNA + 1272 Phosphate + 18 pro1_tRNA + 6 pro2_tRNA + rib_70_elo2_b3366_6_cplx + 12 ser1_tRNA + 6 serT_tRNA + 36 serV_tRNA + 6 thr1_tRNA + 12 trpT_tRNA + 12 tyr1_tRNA + 30 val1_tRNA + 24 val2_tRNA. tl_elo_b3366_6_rib2, no gene assigned.
- 4005 EF-G.GTP + 450 EF-Tu.GTP.ala1-tRNA + 105 EF-Tu.GTP.ala2-tRNA + 75 EF-Tu.GTP.arg1-tRNA + 195 EF-Tu.GTP.asn1-tRNA + 60 EF-Tu.GTP.asp1-tRNA + 60 EF-Tu.GTP.cysT-tRNA + 45 EF-Tu.GTP.gln2-tRNA + 75 EF-Tu.GTP.glu1-tRNA + 330 EF-Tu.GTP.gly1-tRNA + 30 EF-Tu.GTP.glyT-tRNA + 60 EF-Tu.GTP.glyU-tRNA + 90 EF-Tu.GTP.hisR-tRNA + 255 EF-Tu.GTP.ile1-tRNA + 300 EF-Tu.GTP.leu1-tRNA + 60 EF-Tu.GTP.leu2-tRNA + 120 EF-Tu.GTP.leuU-tRNA + 30 EF-Tu.GTP.leuZ-tRNA + 105 EF-Tu.GTP.lys1-tRNA + 135 EF-Tu.GTP.met1-tRNA + 240 EF-Tu.GTP.phe1-tRNA + 90 EF-Tu.GTP.pro1-tRNA + 15 EF-Tu.GTP.pro2-tRNA + 15 EF-Tu.GTP.proM-tRNA + 90 EF-Tu.GTP.ser1-tRNA + 30 EF-Tu.GTP.ser2-tRNA + 15 EF-Tu.GTP.ser3-tRNA + 15 EF-Tu.GTP.serT-tRNA + 105 EF-Tu.GTP.serV-tRNA + 105 EF-Tu.GTP.thr1-tRNA + 75 EF-Tu.GTP.thr2-tRNA + 105 EF-Tu.GTP.thr3-tRNA + 15 EF-Tu.GTP.thrU-tRNA + 165 EF-Tu.GTP.trpT-tRNA + 90 EF-Tu.GTP.tyr1-tRNA + 135 EF-Tu.GTP.val1-tRNA + 60 EF-Tu.GTP.val2-tRNA + 60 EF-Tu.GTP.val3-tRNA + 20025 mg2 + rib_ini_b3367_15 -> rib_70_elo1_b3367_15_cplx. tl_elo_b3367_15_rib1, no gene assigned.
- 3990 H2O + rib_70_elo1_b3367_15_cplx -> 3990 EF-G.GDP + 3990 EF-Tu.GDP + 450 ala1_tRNA + 105 ala2_tRNA + 75 arg1_tRNA + 195 asn1_tRNA + 60 asp1_tRNA + 60 cysT_tRNA + 15 fmet_tRNA + 45 gln2_tRNA + 75 glu1_tRNA + 315 gly1_tRNA + 30 glyT_tRNA + 60 glyU_tRNA + 7980 H+ + 90 hisR_tRNA + 255 ile1_tRNA + 300 leu1_tRNA + 60 leu2_tRNA + 120 leuU_tRNA + 30 leuZ_tRNA + 105 lys1_tRNA + 135 met1_tRNA + 20025 mg2 + 240 phe1_tRNA + 7980 Phosphate + 90 pro1_tRNA + 15 pro2_tRNA + 15 proM_tRNA + rib_70_elo2_b3367_15_cplx + 90 ser1_tRNA + 30 ser2_tRNA + 15 ser3_tRNA + 15 serT_tRNA + 105 serV_tRNA + 105 thr1_tRNA + 75 thr2_tRNA + 105 thr3_tRNA + 15 thrU_tRNA + 165 trpT_tRNA + 90 tyr1_tRNA + 135 val1_tRNA + 60 val2_tRNA + 60 val3_tRNA. tl_elo_b3367_15_rib2, no gene assigned.
- 267 EF-G.GTP + 30 EF-Tu.GTP.ala1-tRNA + 7 EF-Tu.GTP.ala2-tRNA + 5 EF-Tu.GTP.arg1-tRNA + 13 EF-Tu.GTP.asn1-tRNA + 4 EF-Tu.GTP.asp1-tRNA + 4 EF-Tu.GTP.cysT-tRNA + 3 EF-Tu.GTP.gln2-tRNA + 5 EF-Tu.GTP.glu1-tRNA + 22 EF-Tu.GTP.gly1-tRNA + 2 EF-Tu.GTP.glyT-tRNA + 4 EF-Tu.GTP.glyU-tRNA + 6 EF-Tu.GTP.hisR-tRNA + 17 EF-Tu.GTP.ile1-tRNA + 20 EF-Tu.GTP.leu1-tRNA + 4 EF-Tu.GTP.leu2-tRNA + 8 EF-Tu.GTP.leuU-tRNA + 2 EF-Tu.GTP.leuZ-tRNA + 7 EF-Tu.GTP.lys1-tRNA + 9 EF-Tu.GTP.met1-tRNA + 16 EF-Tu.GTP.phe1-tRNA + 6 EF-Tu.GTP.pro1-tRNA + EF-Tu.GTP.pro2-tRNA + EF-Tu.GTP.proM-tRNA + 6 EF-Tu.GTP.ser1-tRNA + 2 EF-Tu.GTP.ser2-tRNA + EF-Tu.GTP.ser3-tRNA + EF-Tu.GTP.serT-tRNA + 7 EF-Tu.GTP.serV-tRNA + 7 EF-Tu.GTP.thr1-tRNA + 5 EF-Tu.GTP.thr2-tRNA + 7 EF-Tu.GTP.thr3-tRNA + EF-Tu.GTP.thrU-tRNA + 11 EF-Tu.GTP.trpT-tRNA + 6 EF-Tu.GTP.tyr1-tRNA + 9 EF-Tu.GTP.val1-tRNA + 4 EF-Tu.GTP.val2-tRNA + 4 EF-Tu.GTP.val3-tRNA + 1335 mg2 + rib_ini_b3367_1 -> rib_70_elo1_b3367_1_cplx. tl_elo_b3367_1_rib1, no gene assigned.
- 266 H2O + rib_70_elo1_b3367_1_cplx -> 266 EF-G.GDP + 266 EF-Tu.GDP + 30 ala1_tRNA + 7 ala2_tRNA + 5 arg1_tRNA + 13 asn1_tRNA + 4 asp1_tRNA + 4 cysT_tRNA + fmet_tRNA + 3 gln2_tRNA + 5 glu1_tRNA + 21 gly1_tRNA + 2 glyT_tRNA + 4 glyU_tRNA + 532 H+ + 6 hisR_tRNA + 17 ile1_tRNA + 20 leu1_tRNA + 4 leu2_tRNA + 8 leuU_tRNA + 2 leuZ_tRNA + 7 lys1_tRNA + 9 met1_tRNA + 1335 mg2 + 16 phe1_tRNA + 532 Phosphate + 6 pro1_tRNA + pro2_tRNA + proM_tRNA + rib_70_elo2_b3367_1_cplx + 6 ser1_tRNA + 2 ser2_tRNA + ser3_tRNA + serT_tRNA + 7 serV_tRNA + 7 thr1_tRNA + 5 thr2_tRNA + 7 thr3_tRNA + thrU_tRNA + 11 trpT_tRNA + 6 tyr1_tRNA + 9 val1_tRNA + 4 val2_tRNA + 4 val3_tRNA. tl_elo_b3367_1_rib2, no gene assigned.
- 1869 EF-G.GTP + 210 EF-Tu.GTP.ala1-tRNA + 49 EF-Tu.GTP.ala2-tRNA + 35 EF-Tu.GTP.arg1-tRNA + 91 EF-Tu.GTP.asn1-tRNA + 28 EF-Tu.GTP.asp1-tRNA + 28 EF-Tu.GTP.cysT-tRNA + 21 EF-Tu.GTP.gln2-tRNA + 35 EF-Tu.GTP.glu1-tRNA + 154 EF-Tu.GTP.gly1-tRNA + 14 EF-Tu.GTP.glyT-tRNA + 28 EF-Tu.GTP.glyU-tRNA + 42 EF-Tu.GTP.hisR-tRNA + 119 EF-Tu.GTP.ile1-tRNA + 140 EF-Tu.GTP.leu1-tRNA + 28 EF-Tu.GTP.leu2-tRNA + 56 EF-Tu.GTP.leuU-tRNA + 14 EF-Tu.GTP.leuZ-tRNA + 49 EF-Tu.GTP.lys1-tRNA + 63 EF-Tu.GTP.met1-tRNA + 112 EF-Tu.GTP.phe1-tRNA + 42 EF-Tu.GTP.pro1-tRNA + 7 EF-Tu.GTP.pro2-tRNA + 7 EF-Tu.GTP.proM-tRNA + 42 EF-Tu.GTP.ser1-tRNA + 14 EF-Tu.GTP.ser2-tRNA + 7 EF-Tu.GTP.ser3-tRNA + 7 EF-Tu.GTP.serT-tRNA + 49 EF-Tu.GTP.serV-tRNA + 49 EF-Tu.GTP.thr1-tRNA + 35 EF-Tu.GTP.thr2-tRNA + 49 EF-Tu.GTP.thr3-tRNA + 7 EF-Tu.GTP.thrU-tRNA + 77 EF-Tu.GTP.trpT-tRNA + 42 EF-Tu.GTP.tyr1-tRNA + 63 EF-Tu.GTP.val1-tRNA + 28 EF-Tu.GTP.val2-tRNA + 28 EF-Tu.GTP.val3-tRNA + 9345 mg2 + rib_ini_b3367_7 -> rib_70_elo1_b3367_7_cplx. tl_elo_b3367_7_rib1, no gene assigned.
- 1862 H2O + rib_70_elo1_b3367_7_cplx -> 1862 EF-G.GDP + 1862 EF-Tu.GDP + 210 ala1_tRNA + 49 ala2_tRNA + 35 arg1_tRNA + 91 asn1_tRNA + 28 asp1_tRNA + 28 cysT_tRNA + 7 fmet_tRNA + 21 gln2_tRNA + 35 glu1_tRNA + 147 gly1_tRNA + 14 glyT_tRNA + 28 glyU_tRNA + 3724 H+ + 42 hisR_tRNA + 119 ile1_tRNA + 140 leu1_tRNA + 28 leu2_tRNA + 56 leuU_tRNA + 14 leuZ_tRNA + 49 lys1_tRNA + 63 met1_tRNA + 9345 mg2 + 112 phe1_tRNA + 3724 Phosphate + 42 pro1_tRNA + 7 pro2_tRNA + 7 proM_tRNA + rib_70_elo2_b3367_7_cplx + 42 ser1_tRNA + 14 ser2_tRNA + 7 ser3_tRNA + 7 serT_tRNA + 49 serV_tRNA + 49 thr1_tRNA + 35 thr2_tRNA + 49 thr3_tRNA + 7 thrU_tRNA + 77 trpT_tRNA + 42 tyr1_tRNA + 63 val1_tRNA + 28 val2_tRNA + 28 val3_tRNA. tl_elo_b3367_7_rib2, no gene assigned.
- 5928 EF-G.GTP + 455 EF-Tu.GTP.ala1-tRNA + 130 EF-Tu.GTP.ala2-tRNA + 364 EF-Tu.GTP.arg1-tRNA + 13 EF-Tu.GTP.argW-tRNA + 39 EF-Tu.GTP.argX-tRNA + 208 EF-Tu.GTP.asn1-tRNA + 364 EF-Tu.GTP.asp1-tRNA + 91 EF-Tu.GTP.cysT-tRNA + 234 EF-Tu.GTP.gln1-tRNA + 104 EF-Tu.GTP.gln2-tRNA + 338 EF-Tu.GTP.glu1-tRNA + 403 EF-Tu.GTP.gly1-tRNA + 65 EF-Tu.GTP.glyT-tRNA + 65 EF-Tu.GTP.glyU-tRNA + 104 EF-Tu.GTP.hisR-tRNA + 325 EF-Tu.GTP.ile1-tRNA + 13 EF-Tu.GTP.ile2-tRNA + 390 EF-Tu.GTP.leu1-tRNA + 65 EF-Tu.GTP.leu2-tRNA + 117 EF-Tu.GTP.leuU-tRNA + 13 EF-Tu.GTP.leuW-tRNA + 130 EF-Tu.GTP.leuZ-tRNA + 208 EF-Tu.GTP.lys1-tRNA + 117 EF-Tu.GTP.met1-tRNA + 195 EF-Tu.GTP.phe1-tRNA + 143 EF-Tu.GTP.pro1-tRNA + 13 EF-Tu.GTP.pro2-tRNA + 13 EF-Tu.GTP.proL-tRNA + 65 EF-Tu.GTP.proM-tRNA + 26 EF-Tu.GTP.ser1-tRNA + 65 EF-Tu.GTP.ser2-tRNA + 65 EF-Tu.GTP.ser3-tRNA + 26 EF-Tu.GTP.serT-tRNA + 65 EF-Tu.GTP.serV-tRNA + 104 EF-Tu.GTP.thr1-tRNA + 26 EF-Tu.GTP.thr2-tRNA + 117 EF-Tu.GTP.thr3-tRNA + 39 EF-Tu.GTP.thrU-tRNA + 65 EF-Tu.GTP.trpT-tRNA + 78 EF-Tu.GTP.tyr1-tRNA + 234 EF-Tu.GTP.val1-tRNA + 130 EF-Tu.GTP.val2-tRNA + 104 EF-Tu.GTP.val3-tRNA + 29640 mg2 + rib_ini_b3368_13 -> rib_70_elo1_b3368_13_cplx. tl_elo_b3368_13_rib1, no gene assigned.
- 5915 H2O + rib_70_elo1_b3368_13_cplx -> 5915 EF-G.GDP + 5915 EF-Tu.GDP + 455 ala1_tRNA + 130 ala2_tRNA + 364 arg1_tRNA + 13 argW_tRNA + 39 argX_tRNA + 208 asn1_tRNA + 364 asp1_tRNA + 91 cysT_tRNA + 13 fmet_tRNA + 234 gln1_tRNA + 104 gln2_tRNA + 338 glu1_tRNA + 403 gly1_tRNA + 65 glyT_tRNA + 65 glyU_tRNA + 11830 H+ + 91 hisR_tRNA + 325 ile1_tRNA + 13 ile2_tRNA + 390 leu1_tRNA + 65 leu2_tRNA + 117 leuU_tRNA + 13 leuW_tRNA + 130 leuZ_tRNA + 208 lys1_tRNA + 117 met1_tRNA + 29640 mg2 + 195 phe1_tRNA + 11830 Phosphate + 143 pro1_tRNA + 13 pro2_tRNA + 13 proL_tRNA + 65 proM_tRNA + rib_70_elo2_b3368_13_cplx + 26 ser1_tRNA + 65 ser2_tRNA + 65 ser3_tRNA + 26 serT_tRNA + 65 serV_tRNA + 104 thr1_tRNA + 26 thr2_tRNA + 117 thr3_tRNA + 39 thrU_tRNA + 65 trpT_tRNA + 78 tyr1_tRNA + 234 val1_tRNA + 130 val2_tRNA + 104 val3_tRNA. tl_elo_b3368_13_rib2, no gene assigned.
- 456 EF-G.GTP + 35 EF-Tu.GTP.ala1-tRNA + 10 EF-Tu.GTP.ala2-tRNA + 28 EF-Tu.GTP.arg1-tRNA + EF-Tu.GTP.argW-tRNA + 3 EF-Tu.GTP.argX-tRNA + 16 EF-Tu.GTP.asn1-tRNA + 28 EF-Tu.GTP.asp1-tRNA + 7 EF-Tu.GTP.cysT-tRNA + 18 EF-Tu.GTP.gln1-tRNA + 8 EF-Tu.GTP.gln2-tRNA + 26 EF-Tu.GTP.glu1-tRNA + 31 EF-Tu.GTP.gly1-tRNA + 5 EF-Tu.GTP.glyT-tRNA + 5 EF-Tu.GTP.glyU-tRNA + 8 EF-Tu.GTP.hisR-tRNA + 25 EF-Tu.GTP.ile1-tRNA + EF-Tu.GTP.ile2-tRNA + 30 EF-Tu.GTP.leu1-tRNA + 5 EF-Tu.GTP.leu2-tRNA + 9 EF-Tu.GTP.leuU-tRNA + EF-Tu.GTP.leuW-tRNA + 10 EF-Tu.GTP.leuZ-tRNA + 16 EF-Tu.GTP.lys1-tRNA + 9 EF-Tu.GTP.met1-tRNA + 15 EF-Tu.GTP.phe1-tRNA + 11 EF-Tu.GTP.pro1-tRNA + EF-Tu.GTP.pro2-tRNA + EF-Tu.GTP.proL-tRNA + 5 EF-Tu.GTP.proM-tRNA + 2 EF-Tu.GTP.ser1-tRNA + 5 EF-Tu.GTP.ser2-tRNA + 5 EF-Tu.GTP.ser3-tRNA + 2 EF-Tu.GTP.serT-tRNA + 5 EF-Tu.GTP.serV-tRNA + 8 EF-Tu.GTP.thr1-tRNA + 2 EF-Tu.GTP.thr2-tRNA + 9 EF-Tu.GTP.thr3-tRNA + 3 EF-Tu.GTP.thrU-tRNA + 5 EF-Tu.GTP.trpT-tRNA + 6 EF-Tu.GTP.tyr1-tRNA + 18 EF-Tu.GTP.val1-tRNA + 10 EF-Tu.GTP.val2-tRNA + 8 EF-Tu.GTP.val3-tRNA + 2280 mg2 + rib_ini_b3368_1 -> rib_70_elo1_b3368_1_cplx. tl_elo_b3368_1_rib1, no gene assigned.
- 455 H2O + rib_70_elo1_b3368_1_cplx -> 455 EF-G.GDP + 455 EF-Tu.GDP + 35 ala1_tRNA + 10 ala2_tRNA + 28 arg1_tRNA + argW_tRNA + 3 argX_tRNA + 16 asn1_tRNA + 28 asp1_tRNA + 7 cysT_tRNA + fmet_tRNA + 18 gln1_tRNA + 8 gln2_tRNA + 26 glu1_tRNA + 31 gly1_tRNA + 5 glyT_tRNA + 5 glyU_tRNA + 910 H+ + 7 hisR_tRNA + 25 ile1_tRNA + ile2_tRNA + 30 leu1_tRNA + 5 leu2_tRNA + 9 leuU_tRNA + leuW_tRNA + 10 leuZ_tRNA + 16 lys1_tRNA + 9 met1_tRNA + 2280 mg2 + 15 phe1_tRNA + 910 Phosphate + 11 pro1_tRNA + pro2_tRNA + proL_tRNA + 5 proM_tRNA + rib_70_elo2_b3368_1_cplx + 2 ser1_tRNA + 5 ser2_tRNA + 5 ser3_tRNA + 2 serT_tRNA + 5 serV_tRNA + 8 thr1_tRNA + 2 thr2_tRNA + 9 thr3_tRNA + 3 thrU_tRNA + 5 trpT_tRNA + 6 tyr1_tRNA + 18 val1_tRNA + 10 val2_tRNA + 8 val3_tRNA. tl_elo_b3368_1_rib2, no gene assigned.
- 11856 EF-G.GTP + 910 EF-Tu.GTP.ala1-tRNA + 260 EF-Tu.GTP.ala2-tRNA + 728 EF-Tu.GTP.arg1-tRNA + 26 EF-Tu.GTP.argW-tRNA + 78 EF-Tu.GTP.argX-tRNA + 416 EF-Tu.GTP.asn1-tRNA + 728 EF-Tu.GTP.asp1-tRNA + 182 EF-Tu.GTP.cysT-tRNA + 468 EF-Tu.GTP.gln1-tRNA + 208 EF-Tu.GTP.gln2-tRNA + 676 EF-Tu.GTP.glu1-tRNA + 806 EF-Tu.GTP.gly1-tRNA + 130 EF-Tu.GTP.glyT-tRNA + 130 EF-Tu.GTP.glyU-tRNA + 208 EF-Tu.GTP.hisR-tRNA + 650 EF-Tu.GTP.ile1-tRNA + 26 EF-Tu.GTP.ile2-tRNA + 780 EF-Tu.GTP.leu1-tRNA + 130 EF-Tu.GTP.leu2-tRNA + 234 EF-Tu.GTP.leuU-tRNA + 26 EF-Tu.GTP.leuW-tRNA + 260 EF-Tu.GTP.leuZ-tRNA + 416 EF-Tu.GTP.lys1-tRNA + 234 EF-Tu.GTP.met1-tRNA + 390 EF-Tu.GTP.phe1-tRNA + 286 EF-Tu.GTP.pro1-tRNA + 26 EF-Tu.GTP.pro2-tRNA + 26 EF-Tu.GTP.proL-tRNA + 130 EF-Tu.GTP.proM-tRNA + 52 EF-Tu.GTP.ser1-tRNA + 130 EF-Tu.GTP.ser2-tRNA + 130 EF-Tu.GTP.ser3-tRNA + 52 EF-Tu.GTP.serT-tRNA + 130 EF-Tu.GTP.serV-tRNA + 208 EF-Tu.GTP.thr1-tRNA + 52 EF-Tu.GTP.thr2-tRNA + 234 EF-Tu.GTP.thr3-tRNA + 78 EF-Tu.GTP.thrU-tRNA + 130 EF-Tu.GTP.trpT-tRNA + 156 EF-Tu.GTP.tyr1-tRNA + 468 EF-Tu.GTP.val1-tRNA + 260 EF-Tu.GTP.val2-tRNA + 208 EF-Tu.GTP.val3-tRNA + 59280 mg2 + rib_ini_b3368_26 -> rib_70_elo1_b3368_26_cplx. tl_elo_b3368_26_rib1, no gene assigned.
- 11830 H2O + rib_70_elo1_b3368_26_cplx -> 11830 EF-G.GDP + 11830 EF-Tu.GDP + 910 ala1_tRNA + 260 ala2_tRNA + 728 arg1_tRNA + 26 argW_tRNA + 78 argX_tRNA + 416 asn1_tRNA + 728 asp1_tRNA + 182 cysT_tRNA + 26 fmet_tRNA + 468 gln1_tRNA + 208 gln2_tRNA + 676 glu1_tRNA + 806 gly1_tRNA + 130 glyT_tRNA + 130 glyU_tRNA + 23660 H+ + 182 hisR_tRNA + 650 ile1_tRNA + 26 ile2_tRNA + 780 leu1_tRNA + 130 leu2_tRNA + 234 leuU_tRNA + 26 leuW_tRNA + 260 leuZ_tRNA + 416 lys1_tRNA + 234 met1_tRNA + 59280 mg2 + 390 phe1_tRNA + 23660 Phosphate + 286 pro1_tRNA + 26 pro2_tRNA + 26 proL_tRNA + 130 proM_tRNA + rib_70_elo2_b3368_26_cplx + 52 ser1_tRNA + 130 ser2_tRNA + 130 ser3_tRNA + 52 serT_tRNA + 130 serV_tRNA + 208 thr1_tRNA + 52 thr2_tRNA + 234 thr3_tRNA + 78 thrU_tRNA + 130 trpT_tRNA + 156 tyr1_tRNA + 468 val1_tRNA + 260 val2_tRNA + 208 val3_tRNA. tl_elo_b3368_26_rib2, no gene assigned.
- 5772 EF-G.GTP + 442 EF-Tu.GTP.ala1-tRNA + 260 EF-Tu.GTP.ala2-tRNA + 117 EF-Tu.GTP.arg1-tRNA + 13 EF-Tu.GTP.argX-tRNA + 143 EF-Tu.GTP.asn1-tRNA + 130 EF-Tu.GTP.asp1-tRNA + 104 EF-Tu.GTP.cysT-tRNA + 52 EF-Tu.GTP.gln1-tRNA + 39 EF-Tu.GTP.gln2-tRNA + 117 EF-Tu.GTP.glu1-tRNA + 325 EF-Tu.GTP.gly1-tRNA + 65 EF-Tu.GTP.glyT-tRNA + 104 EF-Tu.GTP.glyU-tRNA + 39 EF-Tu.GTP.hisR-tRNA + 546 EF-Tu.GTP.ile1-tRNA + 338 EF-Tu.GTP.leu1-tRNA + 52 EF-Tu.GTP.leu2-tRNA + 260 EF-Tu.GTP.leuU-tRNA + 39 EF-Tu.GTP.leuW-tRNA + 39 EF-Tu.GTP.leuZ-tRNA + 208 EF-Tu.GTP.lys1-tRNA + 169 EF-Tu.GTP.met1-tRNA + 364 EF-Tu.GTP.phe1-tRNA + 182 EF-Tu.GTP.pro1-tRNA + 39 EF-Tu.GTP.pro2-tRNA + 52 EF-Tu.GTP.proL-tRNA + 13 EF-Tu.GTP.proM-tRNA + 143 EF-Tu.GTP.ser1-tRNA + 52 EF-Tu.GTP.ser2-tRNA + 52 EF-Tu.GTP.ser3-tRNA + 39 EF-Tu.GTP.serT-tRNA + 143 EF-Tu.GTP.serV-tRNA + 247 EF-Tu.GTP.thr1-tRNA + 52 EF-Tu.GTP.thr2-tRNA + 104 EF-Tu.GTP.thr3-tRNA + 13 EF-Tu.GTP.thrU-tRNA + 143 EF-Tu.GTP.trpT-tRNA + 169 EF-Tu.GTP.tyr1-tRNA + 130 EF-Tu.GTP.val1-tRNA + 143 EF-Tu.GTP.val2-tRNA + 91 EF-Tu.GTP.val3-tRNA + 28860 mg2 + rib_ini_b3370_13 -> rib_70_elo1_b3370_13_cplx. tl_elo_b3370_13_rib1, no gene assigned.
- 5759 H2O + rib_70_elo1_b3370_13_cplx -> 5759 EF-G.GDP + 5759 EF-Tu.GDP + 442 ala1_tRNA + 260 ala2_tRNA + 117 arg1_tRNA + 13 argX_tRNA + 143 asn1_tRNA + 130 asp1_tRNA + 104 cysT_tRNA + 13 fmet_tRNA + 52 gln1_tRNA + 39 gln2_tRNA + 117 glu1_tRNA + 325 gly1_tRNA + 65 glyT_tRNA + 104 glyU_tRNA + 11518 H+ + 39 hisR_tRNA + 546 ile1_tRNA + 338 leu1_tRNA + 52 leu2_tRNA + 260 leuU_tRNA + 39 leuW_tRNA + 39 leuZ_tRNA + 208 lys1_tRNA + 169 met1_tRNA + 28860 mg2 + 364 phe1_tRNA + 11518 Phosphate + 182 pro1_tRNA + 39 pro2_tRNA + 52 proL_tRNA + 13 proM_tRNA + rib_70_elo2_b3370_13_cplx + 143 ser1_tRNA + 52 ser2_tRNA + 39 ser3_tRNA + 39 serT_tRNA + 143 serV_tRNA + 247 thr1_tRNA + 52 thr2_tRNA + 104 thr3_tRNA + 13 thrU_tRNA + 143 trpT_tRNA + 169 tyr1_tRNA + 130 val1_tRNA + 143 val2_tRNA + 91 val3_tRNA. tl_elo_b3370_13_rib2, no gene assigned.
- 444 EF-G.GTP + 34 EF-Tu.GTP.ala1-tRNA + 20 EF-Tu.GTP.ala2-tRNA + 9 EF-Tu.GTP.arg1-tRNA + EF-Tu.GTP.argX-tRNA + 11 EF-Tu.GTP.asn1-tRNA + 10 EF-Tu.GTP.asp1-tRNA + 8 EF-Tu.GTP.cysT-tRNA + 4 EF-Tu.GTP.gln1-tRNA + 3 EF-Tu.GTP.gln2-tRNA + 9 EF-Tu.GTP.glu1-tRNA + 25 EF-Tu.GTP.gly1-tRNA + 5 EF-Tu.GTP.glyT-tRNA + 8 EF-Tu.GTP.glyU-tRNA + 3 EF-Tu.GTP.hisR-tRNA + 42 EF-Tu.GTP.ile1-tRNA + 26 EF-Tu.GTP.leu1-tRNA + 4 EF-Tu.GTP.leu2-tRNA + 20 EF-Tu.GTP.leuU-tRNA + 3 EF-Tu.GTP.leuW-tRNA + 3 EF-Tu.GTP.leuZ-tRNA + 16 EF-Tu.GTP.lys1-tRNA + 13 EF-Tu.GTP.met1-tRNA + 28 EF-Tu.GTP.phe1-tRNA + 14 EF-Tu.GTP.pro1-tRNA + 3 EF-Tu.GTP.pro2-tRNA + 4 EF-Tu.GTP.proL-tRNA + EF-Tu.GTP.proM-tRNA + 11 EF-Tu.GTP.ser1-tRNA + 4 EF-Tu.GTP.ser2-tRNA + 4 EF-Tu.GTP.ser3-tRNA + 3 EF-Tu.GTP.serT-tRNA + 11 EF-Tu.GTP.serV-tRNA + 19 EF-Tu.GTP.thr1-tRNA + 4 EF-Tu.GTP.thr2-tRNA + 8 EF-Tu.GTP.thr3-tRNA + EF-Tu.GTP.thrU-tRNA + 11 EF-Tu.GTP.trpT-tRNA + 13 EF-Tu.GTP.tyr1-tRNA + 10 EF-Tu.GTP.val1-tRNA + 11 EF-Tu.GTP.val2-tRNA + 7 EF-Tu.GTP.val3-tRNA + 2220 mg2 + rib_ini_b3370_1 -> rib_70_elo1_b3370_1_cplx. tl_elo_b3370_1_rib1, no gene assigned.
- 443 H2O + rib_70_elo1_b3370_1_cplx -> 443 EF-G.GDP + 443 EF-Tu.GDP + 34 ala1_tRNA + 20 ala2_tRNA + 9 arg1_tRNA + argX_tRNA + 11 asn1_tRNA + 10 asp1_tRNA + 8 cysT_tRNA + fmet_tRNA + 4 gln1_tRNA + 3 gln2_tRNA + 9 glu1_tRNA + 25 gly1_tRNA + 5 glyT_tRNA + 8 glyU_tRNA + 886 H+ + 3 hisR_tRNA + 42 ile1_tRNA + 26 leu1_tRNA + 4 leu2_tRNA + 20 leuU_tRNA + 3 leuW_tRNA + 3 leuZ_tRNA + 16 lys1_tRNA + 13 met1_tRNA + 2220 mg2 + 28 phe1_tRNA + 886 Phosphate + 14 pro1_tRNA + 3 pro2_tRNA + 4 proL_tRNA + proM_tRNA + rib_70_elo2_b3370_1_cplx + 11 ser1_tRNA + 4 ser2_tRNA + 3 ser3_tRNA + 3 serT_tRNA + 11 serV_tRNA + 19 thr1_tRNA + 4 thr2_tRNA + 8 thr3_tRNA + thrU_tRNA + 11 trpT_tRNA + 13 tyr1_tRNA + 10 val1_tRNA + 11 val2_tRNA + 7 val3_tRNA. tl_elo_b3370_1_rib2, no gene assigned.
- 11544 EF-G.GTP + 884 EF-Tu.GTP.ala1-tRNA + 520 EF-Tu.GTP.ala2-tRNA + 234 EF-Tu.GTP.arg1-tRNA + 26 EF-Tu.GTP.argX-tRNA + 286 EF-Tu.GTP.asn1-tRNA + 260 EF-Tu.GTP.asp1-tRNA + 208 EF-Tu.GTP.cysT-tRNA + 104 EF-Tu.GTP.gln1-tRNA + 78 EF-Tu.GTP.gln2-tRNA + 234 EF-Tu.GTP.glu1-tRNA + 650 EF-Tu.GTP.gly1-tRNA + 130 EF-Tu.GTP.glyT-tRNA + 208 EF-Tu.GTP.glyU-tRNA + 78 EF-Tu.GTP.hisR-tRNA + 1092 EF-Tu.GTP.ile1-tRNA + 676 EF-Tu.GTP.leu1-tRNA + 104 EF-Tu.GTP.leu2-tRNA + 520 EF-Tu.GTP.leuU-tRNA + 78 EF-Tu.GTP.leuW-tRNA + 78 EF-Tu.GTP.leuZ-tRNA + 416 EF-Tu.GTP.lys1-tRNA + 338 EF-Tu.GTP.met1-tRNA + 728 EF-Tu.GTP.phe1-tRNA + 364 EF-Tu.GTP.pro1-tRNA + 78 EF-Tu.GTP.pro2-tRNA + 104 EF-Tu.GTP.proL-tRNA + 26 EF-Tu.GTP.proM-tRNA + 286 EF-Tu.GTP.ser1-tRNA + 104 EF-Tu.GTP.ser2-tRNA + 104 EF-Tu.GTP.ser3-tRNA + 78 EF-Tu.GTP.serT-tRNA + 286 EF-Tu.GTP.serV-tRNA + 494 EF-Tu.GTP.thr1-tRNA + 104 EF-Tu.GTP.thr2-tRNA + 208 EF-Tu.GTP.thr3-tRNA + 26 EF-Tu.GTP.thrU-tRNA + 286 EF-Tu.GTP.trpT-tRNA + 338 EF-Tu.GTP.tyr1-tRNA + 260 EF-Tu.GTP.val1-tRNA + 286 EF-Tu.GTP.val2-tRNA + 182 EF-Tu.GTP.val3-tRNA + 57720 mg2 + rib_ini_b3370_26 -> rib_70_elo1_b3370_26_cplx. tl_elo_b3370_26_rib1, no gene assigned.
- 11518 H2O + rib_70_elo1_b3370_26_cplx -> 11518 EF-G.GDP + 11518 EF-Tu.GDP + 884 ala1_tRNA + 520 ala2_tRNA + 234 arg1_tRNA + 26 argX_tRNA + 286 asn1_tRNA + 260 asp1_tRNA + 208 cysT_tRNA + 26 fmet_tRNA + 104 gln1_tRNA + 78 gln2_tRNA + 234 glu1_tRNA + 650 gly1_tRNA + 130 glyT_tRNA + 208 glyU_tRNA + 23036 H+ + 78 hisR_tRNA + 1092 ile1_tRNA + 676 leu1_tRNA + 104 leu2_tRNA + 520 leuU_tRNA + 78 leuW_tRNA + 78 leuZ_tRNA + 416 lys1_tRNA + 338 met1_tRNA + 57720 mg2 + 728 phe1_tRNA + 23036 Phosphate + 364 pro1_tRNA + 78 pro2_tRNA + 104 proL_tRNA + 26 proM_tRNA + rib_70_elo2_b3370_26_cplx + 286 ser1_tRNA + 104 ser2_tRNA + 78 ser3_tRNA + 78 serT_tRNA + 286 serV_tRNA + 494 thr1_tRNA + 104 thr2_tRNA + 208 thr3_tRNA + 26 thrU_tRNA + 286 trpT_tRNA + 338 tyr1_tRNA + 260 val1_tRNA + 286 val2_tRNA + 182 val3_tRNA. tl_elo_b3370_26_rib2, no gene assigned.
- 3390 EF-G.GTP + 180 EF-Tu.GTP.ala1-tRNA + 80 EF-Tu.GTP.ala2-tRNA + 160 EF-Tu.GTP.arg1-tRNA + 10 EF-Tu.GTP.argX-tRNA + 100 EF-Tu.GTP.asn1-tRNA + 210 EF-Tu.GTP.asp1-tRNA + 80 EF-Tu.GTP.cysT-tRNA + 70 EF-Tu.GTP.gln1-tRNA + 20 EF-Tu.GTP.gln2-tRNA + 280 EF-Tu.GTP.glu1-tRNA + 180 EF-Tu.GTP.gly1-tRNA + 20 EF-Tu.GTP.glyT-tRNA + 10 EF-Tu.GTP.glyU-tRNA + 100 EF-Tu.GTP.hisR-tRNA + 230 EF-Tu.GTP.ile1-tRNA + 210 EF-Tu.GTP.leu1-tRNA + 20 EF-Tu.GTP.leu2-tRNA + 120 EF-Tu.GTP.leuU-tRNA + 140 EF-Tu.GTP.lys1-tRNA + 70 EF-Tu.GTP.met1-tRNA + 130 EF-Tu.GTP.phe1-tRNA + 140 EF-Tu.GTP.pro1-tRNA + 20 EF-Tu.GTP.proM-tRNA + 20 EF-Tu.GTP.ser1-tRNA + 20 EF-Tu.GTP.ser2-tRNA + 30 EF-Tu.GTP.ser3-tRNA + 80 EF-Tu.GTP.serV-tRNA + 120 EF-Tu.GTP.thr1-tRNA + 20 EF-Tu.GTP.thr2-tRNA + 30 EF-Tu.GTP.thr3-tRNA + 70 EF-Tu.GTP.trpT-tRNA + 150 EF-Tu.GTP.tyr1-tRNA + 150 EF-Tu.GTP.val1-tRNA + 40 EF-Tu.GTP.val2-tRNA + 80 EF-Tu.GTP.val3-tRNA + 16950 mg2 + rib_ini_b3371_10 -> rib_70_elo1_b3371_10_cplx. tl_elo_b3371_10_rib1, no gene assigned.
- 3380 H2O + rib_70_elo1_b3371_10_cplx -> 3380 EF-G.GDP + 3380 EF-Tu.GDP + 180 ala1_tRNA + 80 ala2_tRNA + 160 arg1_tRNA + 10 argX_tRNA + 100 asn1_tRNA + 210 asp1_tRNA + 80 cysT_tRNA + 10 fmet_tRNA + 70 gln1_tRNA + 20 gln2_tRNA + 280 glu1_tRNA + 180 gly1_tRNA + 20 glyT_tRNA + 10 glyU_tRNA + 6760 H+ + 100 hisR_tRNA + 230 ile1_tRNA + 210 leu1_tRNA + 20 leu2_tRNA + 120 leuU_tRNA + 140 lys1_tRNA + 70 met1_tRNA + 16950 mg2 + 130 phe1_tRNA + 6760 Phosphate + 140 pro1_tRNA + 20 proM_tRNA + rib_70_elo2_b3371_10_cplx + 20 ser1_tRNA + 20 ser2_tRNA + 30 ser3_tRNA + 80 serV_tRNA + 120 thr1_tRNA + 20 thr2_tRNA + 30 thr3_tRNA + 70 trpT_tRNA + 140 tyr1_tRNA + 150 val1_tRNA + 40 val2_tRNA + 80 val3_tRNA. tl_elo_b3371_10_rib2, no gene assigned.
- 339 EF-G.GTP + 18 EF-Tu.GTP.ala1-tRNA + 8 EF-Tu.GTP.ala2-tRNA + 16 EF-Tu.GTP.arg1-tRNA + EF-Tu.GTP.argX-tRNA + 10 EF-Tu.GTP.asn1-tRNA + 21 EF-Tu.GTP.asp1-tRNA + 8 EF-Tu.GTP.cysT-tRNA + 7 EF-Tu.GTP.gln1-tRNA + 2 EF-Tu.GTP.gln2-tRNA + 28 EF-Tu.GTP.glu1-tRNA + 18 EF-Tu.GTP.gly1-tRNA + 2 EF-Tu.GTP.glyT-tRNA + EF-Tu.GTP.glyU-tRNA + 10 EF-Tu.GTP.hisR-tRNA + 23 EF-Tu.GTP.ile1-tRNA + 21 EF-Tu.GTP.leu1-tRNA + 2 EF-Tu.GTP.leu2-tRNA + 12 EF-Tu.GTP.leuU-tRNA + 14 EF-Tu.GTP.lys1-tRNA + 7 EF-Tu.GTP.met1-tRNA + 13 EF-Tu.GTP.phe1-tRNA + 14 EF-Tu.GTP.pro1-tRNA + 2 EF-Tu.GTP.proM-tRNA + 2 EF-Tu.GTP.ser1-tRNA + 2 EF-Tu.GTP.ser2-tRNA + 3 EF-Tu.GTP.ser3-tRNA + 8 EF-Tu.GTP.serV-tRNA + 12 EF-Tu.GTP.thr1-tRNA + 2 EF-Tu.GTP.thr2-tRNA + 3 EF-Tu.GTP.thr3-tRNA + 7 EF-Tu.GTP.trpT-tRNA + 15 EF-Tu.GTP.tyr1-tRNA + 15 EF-Tu.GTP.val1-tRNA + 4 EF-Tu.GTP.val2-tRNA + 8 EF-Tu.GTP.val3-tRNA + 1695 mg2 + rib_ini_b3371_1 -> rib_70_elo1_b3371_1_cplx. tl_elo_b3371_1_rib1, no gene assigned.
- 338 H2O + rib_70_elo1_b3371_1_cplx -> 338 EF-G.GDP + 338 EF-Tu.GDP + 18 ala1_tRNA + 8 ala2_tRNA + 16 arg1_tRNA + argX_tRNA + 10 asn1_tRNA + 21 asp1_tRNA + 8 cysT_tRNA + fmet_tRNA + 7 gln1_tRNA + 2 gln2_tRNA + 28 glu1_tRNA + 18 gly1_tRNA + 2 glyT_tRNA + glyU_tRNA + 676 H+ + 10 hisR_tRNA + 23 ile1_tRNA + 21 leu1_tRNA + 2 leu2_tRNA + 12 leuU_tRNA + 14 lys1_tRNA + 7 met1_tRNA + 1695 mg2 + 13 phe1_tRNA + 676 Phosphate + 14 pro1_tRNA + 2 proM_tRNA + rib_70_elo2_b3371_1_cplx + 2 ser1_tRNA + 2 ser2_tRNA + 3 ser3_tRNA + 8 serV_tRNA + 12 thr1_tRNA + 2 thr2_tRNA + 3 thr3_tRNA + 7 trpT_tRNA + 14 tyr1_tRNA + 15 val1_tRNA + 4 val2_tRNA + 8 val3_tRNA. tl_elo_b3371_1_rib2, no gene assigned.
- 6780 EF-G.GTP + 360 EF-Tu.GTP.ala1-tRNA + 160 EF-Tu.GTP.ala2-tRNA + 320 EF-Tu.GTP.arg1-tRNA + 20 EF-Tu.GTP.argX-tRNA + 200 EF-Tu.GTP.asn1-tRNA + 420 EF-Tu.GTP.asp1-tRNA + 160 EF-Tu.GTP.cysT-tRNA + 140 EF-Tu.GTP.gln1-tRNA + 40 EF-Tu.GTP.gln2-tRNA + 560 EF-Tu.GTP.glu1-tRNA + 360 EF-Tu.GTP.gly1-tRNA + 40 EF-Tu.GTP.glyT-tRNA + 20 EF-Tu.GTP.glyU-tRNA + 200 EF-Tu.GTP.hisR-tRNA + 460 EF-Tu.GTP.ile1-tRNA + 420 EF-Tu.GTP.leu1-tRNA + 40 EF-Tu.GTP.leu2-tRNA + 240 EF-Tu.GTP.leuU-tRNA + 280 EF-Tu.GTP.lys1-tRNA + 140 EF-Tu.GTP.met1-tRNA + 260 EF-Tu.GTP.phe1-tRNA + 280 EF-Tu.GTP.pro1-tRNA + 40 EF-Tu.GTP.proM-tRNA + 40 EF-Tu.GTP.ser1-tRNA + 40 EF-Tu.GTP.ser2-tRNA + 60 EF-Tu.GTP.ser3-tRNA + 160 EF-Tu.GTP.serV-tRNA + 240 EF-Tu.GTP.thr1-tRNA + 40 EF-Tu.GTP.thr2-tRNA + 60 EF-Tu.GTP.thr3-tRNA + 140 EF-Tu.GTP.trpT-tRNA + 300 EF-Tu.GTP.tyr1-tRNA + 300 EF-Tu.GTP.val1-tRNA + 80 EF-Tu.GTP.val2-tRNA + 160 EF-Tu.GTP.val3-tRNA + 33900 mg2 + rib_ini_b3371_20 -> rib_70_elo1_b3371_20_cplx. tl_elo_b3371_20_rib1, no gene assigned.
- 6760 H2O + rib_70_elo1_b3371_20_cplx -> 6760 EF-G.GDP + 6760 EF-Tu.GDP + 360 ala1_tRNA + 160 ala2_tRNA + 320 arg1_tRNA + 20 argX_tRNA + 200 asn1_tRNA + 420 asp1_tRNA + 160 cysT_tRNA + 20 fmet_tRNA + 140 gln1_tRNA + 40 gln2_tRNA + 560 glu1_tRNA + 360 gly1_tRNA + 40 glyT_tRNA + 20 glyU_tRNA + 13520 H+ + 200 hisR_tRNA + 460 ile1_tRNA + 420 leu1_tRNA + 40 leu2_tRNA + 240 leuU_tRNA + 280 lys1_tRNA + 140 met1_tRNA + 33900 mg2 + 260 phe1_tRNA + 13520 Phosphate + 280 pro1_tRNA + 40 proM_tRNA + rib_70_elo2_b3371_20_cplx + 40 ser1_tRNA + 40 ser2_tRNA + 60 ser3_tRNA + 160 serV_tRNA + 240 thr1_tRNA + 40 thr2_tRNA + 60 thr3_tRNA + 140 trpT_tRNA + 280 tyr1_tRNA + 300 val1_tRNA + 80 val2_tRNA + 160 val3_tRNA. tl_elo_b3371_20_rib2, no gene assigned.
- 3900 EF-G.GTP + 360 EF-Tu.GTP.ala1-tRNA + 165 EF-Tu.GTP.ala2-tRNA + 90 EF-Tu.GTP.arg1-tRNA + 90 EF-Tu.GTP.asn1-tRNA + 330 EF-Tu.GTP.asp1-tRNA + 75 EF-Tu.GTP.cysT-tRNA + 165 EF-Tu.GTP.gln1-tRNA + 45 EF-Tu.GTP.gln2-tRNA + 135 EF-Tu.GTP.glu1-tRNA + 270 EF-Tu.GTP.gly1-tRNA + 90 EF-Tu.GTP.glyT-tRNA + 15 EF-Tu.GTP.glyU-tRNA + 135 EF-Tu.GTP.hisR-tRNA + 180 EF-Tu.GTP.ile1-tRNA + 30 EF-Tu.GTP.ile2-tRNA + 165 EF-Tu.GTP.leu1-tRNA + 75 EF-Tu.GTP.leuU-tRNA + 15 EF-Tu.GTP.leuZ-tRNA + 150 EF-Tu.GTP.lys1-tRNA + 75 EF-Tu.GTP.met1-tRNA + 165 EF-Tu.GTP.phe1-tRNA + 105 EF-Tu.GTP.pro1-tRNA + 15 EF-Tu.GTP.pro2-tRNA + 15 EF-Tu.GTP.proM-tRNA + 30 EF-Tu.GTP.ser1-tRNA + 30 EF-Tu.GTP.ser2-tRNA + 15 EF-Tu.GTP.ser3-tRNA + 60 EF-Tu.GTP.serV-tRNA + 105 EF-Tu.GTP.thr1-tRNA + 30 EF-Tu.GTP.thr2-tRNA + 75 EF-Tu.GTP.thr3-tRNA + 75 EF-Tu.GTP.thrU-tRNA + 135 EF-Tu.GTP.trpT-tRNA + 120 EF-Tu.GTP.tyr1-tRNA + 135 EF-Tu.GTP.val1-tRNA + 75 EF-Tu.GTP.val2-tRNA + 60 EF-Tu.GTP.val3-tRNA + 19500 mg2 + rib_ini_b3374_15 -> rib_70_elo1_b3374_15_cplx. tl_elo_b3374_15_rib1, no gene assigned.
- 3885 H2O + rib_70_elo1_b3374_15_cplx -> 3885 EF-G.GDP + 3885 EF-Tu.GDP + 360 ala1_tRNA + 165 ala2_tRNA + 90 arg1_tRNA + 90 asn1_tRNA + 330 asp1_tRNA + 75 cysT_tRNA + 15 fmet_tRNA + 165 gln1_tRNA + 45 gln2_tRNA + 135 glu1_tRNA + 270 gly1_tRNA + 90 glyT_tRNA + 15 glyU_tRNA + 7770 H+ + 135 hisR_tRNA + 180 ile1_tRNA + 30 ile2_tRNA + 165 leu1_tRNA + 75 leuU_tRNA + 15 leuZ_tRNA + 150 lys1_tRNA + 75 met1_tRNA + 19500 mg2 + 165 phe1_tRNA + 7770 Phosphate + 105 pro1_tRNA + 15 pro2_tRNA + 15 proM_tRNA + rib_70_elo2_b3374_15_cplx + 30 ser1_tRNA + 30 ser2_tRNA + 15 ser3_tRNA + 60 serV_tRNA + 105 thr1_tRNA + 30 thr2_tRNA + 75 thr3_tRNA + 75 thrU_tRNA + 120 trpT_tRNA + 120 tyr1_tRNA + 135 val1_tRNA + 75 val2_tRNA + 60 val3_tRNA. tl_elo_b3374_15_rib2, no gene assigned.